A KEGG organism pathway
Organism: Alteromonas sp. Mex14 (Prokaryotes > Bacteria > other Gammaproteobacteria > Alteromonas)
Projected from a reference pathway through KEGG orthologs, so not all of it need apply to this organism.
Only part of this genome's gene assignments is listed here.

Genes
* BM527_02180: ATP-dependent RNA helicase RhlB [K03732; EC 5.6.2.7]
* BM527_18220: chaperonin GroL [K04077; EC 5.6.1.7]
* BM527_08150: ribonuclease E/G [K08300; EC 3.1.26.12]

The pathway described above: RNA degradation - Alteromonas sp. Mex14
KEGG pathway altm03018
Class: Genetic Information Processing > Folding, sorting and degradation

The correct processing, quality control and turnover of cellular RNA molecules are critical to many aspects in the expression of genetic information. In eukaryotes, two major pathways of mRNA decay exist and both pathways are initiated by poly(A) shortening of the mRNA. In the 5' to 3' pathway, this is followed by decapping which then permits the 5' to 3' exonucleolytic degradation of transcripts. In the 3' to 5' pathway, the exosome, a large multisubunit complex, plays a key role. The exosome exists in archaeal cells, too. In bacteria, endoribonuclease E, a key enzyme involved in RNA decay and processing, organizes a protein complex called degradosome. RNase E or R interacts with the phosphate-dependent exoribonuclease polynucleotide phosphorylase, DEAD-box helicases, and additional factors in the RNA-degrading complex.
